One subsystem of AGORA 1.03 Lachnospiraceae bacterium sp. 8_1_57FAA, a genome-scale metabolic model of Lachnospiraceae bacterium sp. 8_1_57FAA: 8 reactions and 15 genes.

1. Alanine Racemase, EC 5.1.1.1
   L-alanine <=> D-alanine  (cytosol)
   Genes: 665951.3.peg.740

2. D-alanine--D-alanine ligase (EC 6.3.2.4)
   2 D-alanine + ATP => ADP + D-Alanyl-D-alanine + H+ + phosphate  (cytosol)
   Genes: 665951.3.peg.952

3. argininosuccinate synthase, reversible
   L-aspartate(1-) + ATP + L-citrulline <=> AMP + N(omega)-(L-Arginino)succinate + H+ + Diphosphate  (cytosol)
   Genes: 665951.3.peg.1655 or 665951.3.peg.517

4. Argininosuccinate Lyase, EC 4.3.2.1
   N(omega)-(L-Arginino)succinate <=> L-argininium(1+) + Fumarate  (cytosol)
   Genes: 665951.3.peg.2667 or 665951.3.peg.403

5. Asparagine Synthase (Glutamine-Hydrolysing), EC 6.3.5.4
   L-aspartate(1-) + ATP + L-glutamine + H2O => AMP + L-asparagine + L-glutamate(1-) + H+ + Diphosphate  (cytosol)
   Genes: 665951.3.peg.1205 or 665951.3.peg.1431 or 665951.3.peg.1704 or 665951.3.peg.2564

6. Aspartate Transaminase, EC 2.6.1.1
   2-Oxoglutarate + L-aspartate(1-) <=> L-glutamate(1-) + Oxaloacetate  (cytosol)
   Genes: 665951.3.peg.2424 or 665951.3.peg.643 or 665951.3.peg.731

7. asparagine synthetase, EC 6.3.1.1, 6.3.5.4
   L-aspartate(1-) + ATP + Ammonium => AMP + L-asparagine + H+ + Diphosphate  (cytosol)
   Genes: 665951.3.peg.2202

8. L-aspartase, EC 4.3.1.1
   L-aspartate(1-) => Fumarate + Ammonium  (cytosol)
   Genes: 665951.3.peg.190

Genes: 665951.3.peg.952, 665951.3.peg.740, 665951.3.peg.2667, 665951.3.peg.403, 665951.3.peg.1655, 665951.3.peg.517, 665951.3.peg.1205, 665951.3.peg.1431, 665951.3.peg.1704, 665951.3.peg.2564, 665951.3.peg.2202, 665951.3.peg.190, 665951.3.peg.2424, 665951.3.peg.643, 665951.3.peg.731

Subsystem: Alanine and aspartate metabolism